One subsystem of Path2Models BMID000000142570, a genome-scale metabolic model of Pseudomonas putida (strain DOT-T1E): 15 reactions and 28 genes.
The model assigns no subsystems; reactions are grouped by the KEGG pathway of their KEGG reaction, so a group may be only a fragment of its pathway. Arrows are two-way because the pipeline did not curate directions.

reaction | equation | compartment | EC | gene rule | PMID
(S)-3-Hydroxybutanoyl-CoA hydro-lyase | H2O + crotonoyl-CoA(4-) <-> (S)-3-hydroxybutanoyl-CoA(4-) | intracellular | 4.2.1.-, 4.2.1.116, 4.2.1.17, 4.2.1.55 | T1E_0546 or T1E_0604 or T1E_0942 or T1E_3286 or T1E_5589 | -
(S)-3-Hydroxybutanoyl-CoA:NAD+ oxidoreductase | H(+) + NADH(2-) + acetoacetyl-CoA(4-) <-> (S)-3-hydroxybutanoyl-CoA(4-) + NAD(+) | intracellular | 1.1.1.157, 1.1.1.211, 1.1.1.35 | T1E_0604 or T1E_0150 or T1E_2549 or T1E_5534 or T1E_5591 | -
2-oxoadipate dehydrogenase complex | CoA + 2-oxoadipate(2-) + NAD(+) <-> NADH(2-) + CO(2) + glutaryl-CoA(5-) | intracellular | 1.2.1.52, 1.2.4.2, 1.8.1.4, 2.3.1.61 | T1E_0429 | -
Glutaryl-CoA:(acceptor) 2,3-oxidoreductase (decarboxylating) | CO(2) + crotonoyl-CoA(4-) + a reduced electron-transfer flavoprotein <-> Electron-transferring flavoprotein + glutaryl-CoA(5-) | intracellular | 1.3.8.6, 1.3.99.7 | T1E_0579 | -
L-tryptophan:oxygen 2-oxidoreductase (decarboxylating) | dioxygen + L-tryptophan zwitterion <-> CO(2) + H2O + indole-3-acetamide | intracellular | 1.13.12.3 | T1E_2171 | -
Indole-3-acetamide amidohydrolase | H2O + indole-3-acetamide <-> NH4(+) + indole-3-acetate | intracellular | 3.5.1.4 | T1E_3819 or T1E_5680 | -
Indole-3-acetaldehyde:NAD+ oxidoreductase | H2O + indole-3-acetaldehyde + NAD(+) <-> 2 H(+) + NADH(2-) + indole-3-acetate | intracellular | 1.2.1.3 | T1E_2684 or T1E_2698 or T1E_2767 or T1E_4523 | -
5-Hydroxyindoleacetaldehyde:NAD+ oxidoreductase | 2 H(+) + NADH(2-) + (5-hydroxyindol-3-yl)acetate <-> (5-hydroxyindol-3-yl)acetaldehyde + H2O + NAD(+) | intracellular | 1.2.1.3 | T1E_2684 or T1E_2698 or T1E_2767 or T1E_4523 | -
5-Hydroxytryptamine:oxygen oxidoreductase(deaminating)(flavin-containing) | H(+) + H2O + serotonin + dioxygen <-> H(+) + (5-hydroxyindol-3-yl)acetaldehyde + NH4(+) + hydrogen peroxide | intracellular | 1.4.3.21, 1.4.3.22, 1.4.3.4 | T1E_1125 | -
5-hydroxyindoleacetaldehyde:oxygen oxidoreductase | H(+) + (5-hydroxyindol-3-yl)acetate + hydrogen peroxide <-> (5-hydroxyindol-3-yl)acetaldehyde + H2O + dioxygen | intracellular | 1.2.3.1 | T1E_2684 or T1E_2698 or T1E_2767 or T1E_4523 | -
R02670 | 2 H(+) + 2 hydrogen peroxide + 2 superoxide + Cinnavalininate <-> 2 3-hydroxyanthranilate + 4 dioxygen | intracellular | 1.11.1.21, 1.11.1.6 | T1E_1657 or T1E_3479 or T1E_4765 or T1E_1753 | -
5-Hydroxykynurenamine:oxygen oxidoreductase(deaminating)(flavin-containing) | H2O + 5-hydroxykynurenamine + dioxygen <-> NH4(+) + H2O + hydrogen peroxide + quinoline-4,6-diol | intracellular | 1.4.3.4 | T1E_1125 | -
3-Hydroxykynurenamine:oxygen oxidoreductase(deaminating)(flavin-containing) | dioxygen + 3-Hydroxykynurenamine <-> NH4(+) + hydrogen peroxide + quinoline-4,8-diol | intracellular | 1.4.3.4 | T1E_1125 | -
Tryptamine:oxygen oxidoreductase(deaminating) | H(+) + H2O + dioxygen + tryptaminium <-> H(+) + NH4(+) + hydrogen peroxide + indole-3-acetaldehyde | intracellular | 1.4.3.21, 1.4.3.22, 1.4.3.4 | T1E_1125 | -
Acetyl-CoA:acetyl-CoA C-acetyltransferase | CoA + acetoacetyl-CoA(4-) <-> 2 acetyl-CoA(4-) | intracellular | 2.3.1.16, 2.3.1.9 | T1E_0149 or T1E_0548 or T1E_3602 or T1E_3753 or T1E_5535 | -

Genes: T1E_0604, T1E_0150, T1E_2549, T1E_5534, T1E_5591, T1E_0546, T1E_0942, T1E_3286, T1E_5589, T1E_0149, T1E_0548, T1E_3602, T1E_3753, T1E_5535, T1E_0579, T1E_1657, T1E_3479, T1E_4765, T1E_1753, T1E_1125, T1E_0429, T1E_2171, T1E_2684, T1E_2698, T1E_2767, T1E_4523, T1E_3819, T1E_5680

Subsystem: Tryptophan metabolism